AGORA2 Bacillus subtilis subsp subtilis str BSP1: Biotin metabolism
Organism: Bacillus subtilis subsp subtilis str BSP1
5 reactions and 7 genes.

- L-alanine + proton + Pimeloyl-CoA <=> 8-Amino-7-oxononanoate + Carbon dioxide + Coenzyme A in the cytosol. 8-amino-7-oxononanoate synthase (EC 2.3.1.47), encoded by A7A1_RS05825.
- 8-Amino-7-oxononanoate + S-Adenosyl-L-methionine <=> S-Adenosyl-4-methylthio-2-oxobutanoate + 7,8-Diaminononanoate in the cytosol. adenosylmethionine-8-amino-7-oxononanoate transaminase (EC 2.6.1.62), encoded by A7A1_RS05820.
- ATP + Carbon dioxide + 7,8-Diaminononanoate => ADP + Dethiobiotin + 3 proton + hydrogenphosphate in the cytosol. dethiobiotin synthase (EC 6.3.3.3), encoded by A7A1_RS05830.
- S-Adenosyl-L-methionine + Dethiobiotin + Sulfur => Biotin + 5-Deoxyadenosine + proton + L-methionine in the cytosol. Biotin synthase (EC 2.8.1.6), encoded by A7A1_RS05835.
- Holocarboxylase (biotin covalent bound to Lys residue of apoC) + ATP + Bicarbonate => ADP + Carboxybiotin-carboxyl-carrier protein + proton + hydrogenphosphate in the cytosol. biotin-carboxyl-carrier-protein:carbon-dioxide ligase (ADP-forming), encoded by A7A1_RS08685 and A7A1_RS09690 and unknown gene and A7A1_RS08690.